Listeria monocytogenes EGD-e (ModelSEED/ProjectNotebooks): Propanoate metabolism
Organism: Listeria monocytogenes EGD
5 reactions and 9 genes.
The model file names no subsystems; reactions are grouped by the subsystem or pathway that their identifiers have in BiGG, VMH, KEGG or MetaCyc, so a group may be only a fragment of its pathway.

- Propionate + H+ + ATP <-> ADP + Propionyl phosphate in the cytosol. ATP:acetate phosphotransferase (EC 2.7.2.1, 2.7.2.15), encoded by peg_1573 or peg_1160.
- Propionyl-CoA + H+ + Phosphate <-> CoA + Propionyl phosphate in the cytosol. acetyl-CoA:phosphate acetyltransferase (EC 2.3.1.-, 2.3.1.222, 2.3.1.8), encoded by peg_2094.
- Glycerone-phosphate -> H+ + 2-Oxopropanal + Phosphate in the cytosol. Glycerone-phosphate phospho-lyase (EC 4.2.3.3), encoded by peg_1897.
- 2-Oxobutyrate + CoA <-> Propionyl-CoA + Formate in the cytosol. Acetyl-CoA:formate C-acetyltransferase (EC 2.3.1.-, 2.3.1.54), encoded by peg_1398 or peg_1908.
- 1,2-Propanediol -> Propanal + H2O in the cytosol. Propane-1,2-diol hydro-lyase (EC 4.2.1.28), encoded by peg_1147 and peg_1146 and peg_1145.

Genes: peg_1573, peg_1160, peg_1897, peg_1398, peg_1908, peg_1147, peg_1146, peg_1145, peg_2094